Anthocyanin biosynthesis in Clostridioides difficile 630
Subsystem of Clostridium difficile 630 (csbl/Jenior_CdifficileGENRE_2021), a genome-scale metabolic model of Clostridioides difficile 630. It holds 6 reactions and 1 gene.
The model file names no subsystems; reactions are grouped by the subsystem or pathway that their identifiers have in BiGG, VMH, KEGG or MetaCyc, so a group may be only a fragment of its pathway.

1. hydroxycinnamoyl-CoA:anthocyanidin 3,5-diglucoside 5-O-glucoside-6'''-O-hydroxycinnamoyltransferase (rxn07670_c), EC 2.3.1.153
   4-Coumaroyl-CoA + Pelargonin <-> CoA + Pelargonidin 3-O-beta-D-glucoside 5-O-(6-coumaroyl-beta-D-glucoside)  (cytosol)
   Genes: 272563.8.peg.3683

2. hydroxycinnamoyl-CoA:anthocyanidin 3,5-diglucoside 5-O-glucoside-6'''-O-hydroxycinnamoyltransferase (rxn07721_c), EC 2.3.1.153
   Caffeoyl-CoA + Cyanin <-> CoA + Cyanidin 3-glucoside 5-caffeoylglucoside  (cytosol)
   Genes: 272563.8.peg.3683

3. hydroxycinnamoyl-CoA:anthocyanidin 3,5-diglucoside 5-O-glucoside-6'''-O-hydroxycinnamoyltransferase (rxn07734_c), EC 2.3.1.153
   Caffeoyl-CoA + Delphin <-> CoA + Delphinidin 3-glucoside 5-caffoyl-glucoside  (cytosol)
   Genes: 272563.8.peg.3683

4. hydroxycinnamoyl-CoA:anthocyanidin 3,5-diglucoside 5-O-glucoside-6'''-O-hydroxycinnamoyltransferase (rxn07673_c), EC 2.3.1.153
   4-Coumaroyl-CoA + Delphin <-> CoA + Delphinidin 3-O-beta-D-glucoside 5-O-(6-coumaroyl-beta-D-glucoside)  (cytosol)
   Genes: 272563.8.peg.3683

5. hydroxycinnamoyl-CoA:anthocyanidin 3,5-diglucoside 5-O-glucoside-6'''-O-hydroxycinnamoyltransferase (rxn07720_c), EC 2.3.1.153
   Caffeoyl-CoA + Pelargonin <-> CoA + Pelargonidin 3-glucoside 5-caffeoylglucoside  (cytosol)
   Genes: 272563.8.peg.3683

6. hydroxycinnamoyl-CoA:anthocyanidin 3,5-diglucoside 5-O-glucoside-6'''-O-hydroxycinnamoyltransferase (rxn07672_c), EC 2.3.1.153
   4-Coumaroyl-CoA + Cyanin <-> CoA + Cyanidin 3-O-beta-D-glucoside 5-O-(6-coumaroyl-beta-D-glucoside)  (cytosol)
   Genes: 272563.8.peg.3683